Model Exported from COBRA Toolbox (CarolinSchulte/bacteroid-metabolism): GABA metabolism
Organism: an organism or community that the file does not name
3 reactions and 6 genes.

reaction | equation | compartment | EC | gene rule | PMID
rxn01204: GABA-oxoglutarate aminotransferase | 2-Oxoglutarate + GABA <=> L-Glutamate + 4-Oxobutanoate | cytosol_0 | 2.6.1.19 | RL_RS00545 | -
rxn00508: succinate semialdehyde dehydrogenase | H2O + NAD + 4-Oxobutanoate => NADH + Succinate + 2 H+ | cytosol_0 | 1.2.1.16 | RL_RS28045 or RL_RS00540 or RL_RS28660 | -
rxn24212: omega amino acid-pyruvate aminotransferase | Pyruvate + GABA => L-Alanine + 4-Oxobutanoate | cytosol_0 | 2.6.1.96 | RL_RS35010 or RL_RS18215 | -